Pathway: Biotin metabolism - Escherichia coli O127:H6 E2348/69 (EPEC)
KEGG pathway ecg00780
Organism: Escherichia coli O127:H6 E2348/69 (EPEC) (Prokaryotes > Bacteria > Enterobacteria > Escherichia)
Derived from the reference map by orthology, which does not show that the pathway is active here.
Class: Metabolism > Metabolism of cofactors and vitamins

## Pimeloyl-ACP biosynthesis, BioC-BioH pathway, malonyl-ACP => pimeloyl-ACP (module M00572, complete in this genome)
1. Malonyl-[acyl-carrier protein] => Malonyl-[acp] methyl ester. S-Adenosyl-L-methionine + Malonyl-[acyl-carrier protein] <=> S-Adenosyl-L-homocysteine + Malonyl-[acp] methyl ester (R09543, EC 2.1.1.197). Catalysed by malonyl-CoA O-methyltransferase: bioC (E2348C_0729).
2. Malonyl-[acp] methyl ester => 3-Ketoglutaryl-[acp] methyl ester. Malonyl-[acp] methyl ester + Malonyl-[acyl-carrier protein] <=> 3-Ketoglutaryl-[acp] methyl ester + CO2 + Acyl-carrier protein (R10115, EC 2.3.1.179, 2.3.1.41). Catalysed by 3-oxoacyl-[acyl-carrier-protein] synthase I: fabB (E2348C_2463); 3-oxoacyl-[acyl-carrier-protein] synthase II: fabF (E2348C_1187).
3. 3-Ketoglutaryl-[acp] methyl ester => 3-Hydroxyglutaryl-[acp] methyl ester. 3-Ketoglutaryl-[acp] methyl ester + NADPH + H+ <=> 3-Hydroxyglutaryl-[acp] methyl ester + NADP+ (R10116, EC 1.1.1.100). Catalysed by 3-oxoacyl-[acyl-carrier protein] reductase: fabG (E2348C_1185).
4. 3-Hydroxyglutaryl-[acp] methyl ester => Enoylglutaryl-[acp] methyl ester. 3-Hydroxyglutaryl-[acp] methyl ester <=> Enoylglutaryl-[acp] methyl ester + H2O (R10117, EC 4.2.1.59). Catalysed by 3-hydroxyacyl-[acyl-carrier-protein] dehydratase: fabZ (E2348C_0185).
5. Enoylglutaryl-[acp] methyl ester => Glutaryl-[acp] methyl ester. Enoylglutaryl-[acp] methyl ester + NADPH + H+ <=> Glutaryl-[acp] methyl ester + NADP+ (R10118, EC 1.3.1.10). Catalysed by enoyl-[acyl-carrier protein] reductase I: fabI (E2348C_1482).
6. Glutaryl-[acp] methyl ester => 3-Ketopimeloyl-[acp] methyl ester. Glutaryl-[acp] methyl ester + Malonyl-[acyl-carrier protein] <=> 3-Ketopimeloyl-[acp] methyl ester + CO2 + Acyl-carrier protein (R10119, EC 2.3.1.179, 2.3.1.41). Catalysed by 3-oxoacyl-[acyl-carrier-protein] synthase I: fabB; 3-oxoacyl-[acyl-carrier-protein] synthase II: fabF.
7. 3-Ketopimeloyl-[acp] methyl ester => 3-Hydroxypimeloyl-[acp] methyl ester. 3-Ketopimeloyl-[acp] methyl ester + NADPH + H+ <=> 3-Hydroxypimeloyl-[acp] methyl ester + NADP+ (R10120, EC 1.1.1.100). Catalysed by 3-oxoacyl-[acyl-carrier protein] reductase: fabG.
8. 3-Hydroxypimeloyl-[acp] methyl ester => Enoylpimeloyl-[acp] methyl ester. 3-Hydroxypimeloyl-[acp] methyl ester <=> Enoylpimeloyl-[acp] methyl ester + H2O (R10121, EC 4.2.1.59). Catalysed by 3-hydroxyacyl-[acyl-carrier-protein] dehydratase: fabZ.
9. Enoylpimeloyl-[acp] methyl ester => Pimeloyl-[acyl-carrier protein] methyl ester. Enoylpimeloyl-[acp] methyl ester + NADPH + H+ <=> Pimeloyl-[acyl-carrier protein] methyl ester + NADP+ (R10122, EC 1.3.1.10). Catalysed by enoyl-[acyl-carrier protein] reductase I: fabI.
10. Pimeloyl-[acyl-carrier protein] methyl ester => Pimeloyl-[acyl-carrier protein]. Pimeloyl-[acyl-carrier protein] methyl ester + H2O <=> Pimeloyl-[acyl-carrier protein] + Methanol (R09725, EC 3.1.1.85). Catalysed by pimeloyl-[acyl-carrier protein] methyl ester esterase: bioH (E2348C_3657).

## Biotin biosynthesis, pimeloyl-ACP/CoA => biotin (module M00123, complete in this genome)
1. Pimeloyl-[acyl-carrier protein] => 8-Amino-7-oxononanoate. Pimeloyl-[acyl-carrier protein] + L-Alanine <=> 8-Amino-7-oxononanoate + Acyl-carrier protein + CO2 (R10124, EC 2.3.1.47). Catalysed by 8-amino-7-oxononanoate synthase: E2348C_3265, bioF (E2348C_0728).
2. New starting compound: Pimeloyl-CoA => 8-Amino-7-oxononanoate. Pimeloyl-CoA + L-Alanine <=> 8-Amino-7-oxononanoate + CoA + CO2 (R03210, EC 2.3.1.47). Catalysed by 8-amino-7-oxononanoate synthase: E2348C_3265, bioF.
3. 8-Amino-7-oxononanoate => 7,8-Diaminononanoate. S-Adenosyl-L-methionine + 8-Amino-7-oxononanoate <=> S-Adenosyl-4-methylthio-2-oxobutanoate + 7,8-Diaminononanoate (R03231, EC 2.6.1.62). Catalysed by adenosylmethionine---8-amino-7-oxononanoate aminotransferase: bioA (E2348C_0726).
4. 7,8-Diaminononanoate => Dethiobiotin. ATP + 7,8-Diaminononanoate + CO2 <=> ADP + Orthophosphate + Dethiobiotin (R03182, EC 6.3.3.3). Catalysed by dethiobiotin synthetase: bioD (E2348C_0730), ynfK (E2348C_1677).
5. Dethiobiotin => Biotin. Dethiobiotin + Sulfur donor + 2 S-Adenosyl-L-methionine + 2 e- + 2 H+ <=> Biotin + 2 L-Methionine + 2 5'-Deoxyadenosine (R01078, EC 2.8.1.6). Catalysed by biotin synthase: bioB (E2348C_0727).

## Further reactions
- 8-Amino-7-(carboxyamino)nonanoate => Dethiobiotin. 8-Amino-7-(carboxyamino)nonanoate + ATP <=> Dethiobiotin + ADP + Orthophosphate (R12934, EC 6.3.3.3). Catalysed by dethiobiotin synthetase: bioD, ynfK.
- Biotin => Biotinyl-5'-AMP. ATP + Biotin <=> Diphosphate + Biotinyl-5'-AMP (R01074, EC 6.3.4.15). Catalysed by BirA family transcriptional regulator, biotin operon repressor / biotin---[acetyl-CoA-carboxylase] ligase: birA (E2348C_4285).
- Biotinyl-5'-AMP => Holo-[carboxylase]. Biotinyl-5'-AMP + Apo-[carboxylase] <=> AMP + Holo-[carboxylase] (R05145, EC 6.3.4.15). Catalysed by BirA family transcriptional regulator, biotin operon repressor / biotin---[acetyl-CoA-carboxylase] ligase: birA.

## Modules complete in this genome
- Biotin biosynthesis, pimeloyl-ACP/CoA => biotin (M00123)
- Pimeloyl-ACP biosynthesis, BioC-BioH pathway, malonyl-ACP => pimeloyl-ACP (M00572)
